Non-homologous end-joining - Anaeromyxobacter sp. K
KEGG pathway ank03450
Organism: Anaeromyxobacter sp. K (Prokaryotes > Bacteria > Myxococcota > Anaeromyxobacter)
Genes are placed on KEGG's reference pathway by orthology. The organism may not use every step.
Only part of this genome's gene assignments is listed here.
Class: Genetic Information Processing > Replication and repair

Nonhomologous end joining (NHEJ) eliminates DNA double-strand breaks (DSBs) by direct ligation. NHEJ involves binding of the KU heterodimer to double-stranded DNA ends, recruitment of DNA-PKcs (MRX complex in yeast), processing of ends, and recruitment of the DNA ligase IV (LIG4)-XRCC4 complex, which brings about ligation. A recent study shows that bacteria accomplish NHEJ using just two proteins (Ku and DNA ligase), whereas eukaryotes require many factors. NHEJ repairs DSBs at all stages of the cell cycle, bringing about the ligation of two DNA DSBs without the need for sequence homology, and so is error-prone.

Genes
* AnaeK_0832: DNA ligase D [K01971; EC 6.5.1.1]
* AnaeK_0932: DNA ligase D, 3'-phosphoesterase domain protein [K01971; EC 6.5.1.1]
* AnaeK_1023: DNA polymerase LigD, polymerase domain protein [K01971; EC 6.5.1.1]
* AnaeK_1024: Ku protein [K10979]
